Biosynthesis of amino acids - Amycolatopsis rhabdoformis
KEGG pathway arhd01230
Organism: Amycolatopsis rhabdoformis (Prokaryotes > Bacteria > Actinomycetota > Amycolatopsis)
Derived from the reference map by orthology, which does not show that the pathway is active here.
Only part of this genome's gene assignments is listed here.
Class: Pathway map

Valine/isoleucine biosynthesis, pyruvate => valine / 2-oxobutanoate => isoleucine (module M00019, complete in this genome):
1) Pyruvate => (S)-2-Acetolactate. (S)-2-Acetolactate + CO2 <=> 2 Pyruvate (R00226, EC 2.2.1.6). Catalysed by acetolactate synthase I/III small subunit: ilvN (VSH64_46590).
2) (S)-2-Acetolactate <=> 3-Hydroxy-3-methyl-2-oxobutanoic acid (R05071, EC 1.1.1.86). Catalysed by ketol-acid reductoisomerase: ilvC (VSH64_46595).
3) 3-Hydroxy-3-methyl-2-oxobutanoic acid => (R)-2,3-Dihydroxy-3-methylbutanoate. (R)-2,3-Dihydroxy-3-methylbutanoate + NADP+ <=> 3-Hydroxy-3-methyl-2-oxobutanoic acid + NADPH + H+ (R04440, EC 1.1.1.86). Catalysed by ketol-acid reductoisomerase: ilvC.
  Alternative to steps 2-3: (S)-2-Acetolactate => (R)-2,3-Dihydroxy-3-methylbutanoate. (R)-2,3-Dihydroxy-3-methylbutanoate + NADP+ <=> (S)-2-Acetolactate + NADPH + H+ (R04439, EC 1.1.1.86). Catalysed by ketol-acid reductoisomerase: ilvC.
4) (R)-2,3-Dihydroxy-3-methylbutanoate => 3-Methyl-2-oxobutanoic acid. (R)-2,3-Dihydroxy-3-methylbutanoate <=> 3-Methyl-2-oxobutanoic acid + H2O (R04441, EC 4.2.1.9). Catalysed by dihydroxy-acid dehydratase: VSH64_03815.
5) 3-Methyl-2-oxobutanoic acid <=> L-Valine. L-Valine + 2-Oxoglutarate <=> 3-Methyl-2-oxobutanoic acid + L-Glutamate (R01214, EC 2.6.1.42). Catalysed by branched-chain amino acid aminotransferase: VSH64_00120.
6) New starting compound: 2-Oxobutanoate => (S)-2-Aceto-2-hydroxybutanoate. Pyruvate + 2-Oxobutanoate <=> (S)-2-Aceto-2-hydroxybutanoate + CO2 (R08648, EC 2.2.1.6). Catalysed by acetolactate synthase I/III small subunit: ilvN.
7) (S)-2-Aceto-2-hydroxybutanoate <=> (R)-3-Hydroxy-3-methyl-2-oxopentanoate (R05069, EC 1.1.1.86). Catalysed by ketol-acid reductoisomerase: ilvC.
8) (R)-3-Hydroxy-3-methyl-2-oxopentanoate => (R)-2,3-Dihydroxy-3-methylpentanoate. (R)-2,3-Dihydroxy-3-methylpentanoate + NADP+ <=> (R)-3-Hydroxy-3-methyl-2-oxopentanoate + NADPH + H+ (R05068, EC 1.1.1.86). Catalysed by ketol-acid reductoisomerase: ilvC.
9) (R)-2,3-Dihydroxy-3-methylpentanoate => (S)-3-Methyl-2-oxopentanoic acid. (R)-2,3-Dihydroxy-3-methylpentanoate <=> (S)-3-Methyl-2-oxopentanoic acid + H2O (R05070, EC 4.2.1.9). Catalysed by dihydroxy-acid dehydratase: VSH64_03815.
10) (S)-3-Methyl-2-oxopentanoic acid <=> L-Isoleucine. L-Isoleucine + 2-Oxoglutarate <=> (S)-3-Methyl-2-oxopentanoic acid + L-Glutamate (R02199, EC 2.6.1.42). Catalysed by branched-chain amino acid aminotransferase: VSH64_00120.

Histidine biosynthesis, PRPP => histidine (module M00026, complete in this genome):
1) 5-Phospho-alpha-D-ribose 1-diphosphate => 1-(5-Phospho-D-ribosyl)-ATP. 1-(5-Phospho-D-ribosyl)-ATP + Diphosphate <=> ATP + 5-Phospho-alpha-D-ribose 1-diphosphate (R01071, EC 2.4.2.17). Catalysed by ATP phosphoribosyltransferase: hisG (VSH64_13330).
2) 1-(5-Phospho-D-ribosyl)-ATP => Phosphoribosyl-AMP. Reaction R04035.
3) Phosphoribosyl-AMP => 5-(5-Phospho-D-ribosylaminoformimino)-1-(5-phosphoribosyl)-imidazole-4-carboxamide. Phosphoribosyl-AMP + H2O <=> 5-(5-Phospho-D-ribosylaminoformimino)-1-(5-phosphoribosyl)-imidazole-4-carboxamide (R04037, EC 3.5.4.19). Catalysed by phosphoribosyl-AMP cyclohydrolase: hisI (VSH64_00585).
4) 5-(5-Phospho-D-ribosylaminoformimino)-1-(5-phosphoribosyl)-imidazole-4-carboxamide <=> N-(5'-Phospho-D-1'-ribulosylformimino)-5-amino-1-(5''-phospho-D-ribosyl)-4-imidazolecarboxamide (R04640, EC 5.3.1.16). Catalysed by phosphoribosyl isomerase A: priA (VSH64_00555).
5) N-(5'-Phospho-D-1'-ribulosylformimino)-5-amino-1-(5''-phospho-D-ribosyl)-4-imidazolecarboxamide => D-erythro-1-(Imidazol-4-yl)glycerol 3-phosphate. N-(5'-Phospho-D-1'-ribulosylformimino)-5-amino-1-(5''-phospho-D-ribosyl)-4-imidazolecarboxamide + L-Glutamine <=> D-erythro-1-(Imidazol-4-yl)glycerol 3-phosphate + 1-(5'-Phosphoribosyl)-5-amino-4-imidazolecarboxamide + L-Glutamate (R04558, EC 4.3.2.10). Catalysed by imidazole glycerol-phosphate synthase subunit HisF: hisF (VSH64_00580); imidazole glycerol-phosphate synthase subunit HisH: hisH (VSH64_00550).
6) D-erythro-1-(Imidazol-4-yl)glycerol 3-phosphate => 3-(Imidazol-4-yl)-2-oxopropyl phosphate. D-erythro-1-(Imidazol-4-yl)glycerol 3-phosphate <=> 3-(Imidazol-4-yl)-2-oxopropyl phosphate + H2O (R03457, EC 4.2.1.19). Catalysed by imidazoleglycerol-phosphate dehydratase: hisB (VSH64_00490).
7) 3-(Imidazol-4-yl)-2-oxopropyl phosphate => L-Histidinol phosphate. Reaction R03243.
8) L-Histidinol phosphate => L-Histidinol. L-Histidinol phosphate + H2O <=> L-Histidinol + Orthophosphate (R03013, EC 3.1.3.15). Catalysed by histidinol-phosphatase: hisN (VSH64_42435).
9) L-Histidinol => L-Histidinal. L-Histidinol + NAD+ <=> L-Histidinal + NADH + H+ (R03012, EC 1.1.1.23). Catalysed by histidinol dehydrogenase: hisD (VSH64_00480).
10) L-Histidinal => L-Histidine. L-Histidinal + H2O + NAD+ <=> L-Histidine + NADH + H+ (R01163, EC 1.1.1.23). Catalysed by histidinol dehydrogenase: hisD.

Glycolysis, core module involving three-carbon compounds (module M00002, complete in this genome):
1) Glycerone phosphate <=> D-Glyceraldehyde 3-phosphate. D-Glyceraldehyde 3-phosphate <=> Glycerone phosphate (R01015, EC 5.3.1.1). Catalysed by triosephosphate isomerase (TIM): tpiA (VSH64_03340).
2) D-Glyceraldehyde 3-phosphate <=> 3-Phospho-D-glyceroyl phosphate. D-Glyceraldehyde 3-phosphate + Orthophosphate + NAD+ <=> 3-Phospho-D-glyceroyl phosphate + NADH + H+ (R01061, EC 1.2.1.12). Catalysed by glyceraldehyde 3-phosphate dehydrogenase (phosphorylating): gap (VSH64_03330).
3) 3-Phospho-D-glyceroyl phosphate <=> 3-Phospho-D-glycerate. Reaction R01512.
4) 3-Phospho-D-glycerate <=> 2-Phospho-D-glycerate. 2-Phospho-D-glycerate <=> 3-Phospho-D-glycerate (R01518, EC 5.4.2.11). Catalysed by 2,3-bisphosphoglycerate-dependent phosphoglycerate mutase: VSH64_39900.
5) 2-Phospho-D-glycerate <=> Phosphoenolpyruvate. 2-Phospho-D-glycerate <=> Phosphoenolpyruvate + H2O (R00658, EC 4.2.1.11). Catalysed by enolase 1/2/3: eno (VSH64_05245), eno (VSH64_30700).
6) Phosphoenolpyruvate => Pyruvate. ATP + Pyruvate <=> ADP + Phosphoenolpyruvate (R00200, EC 2.7.1.40). Catalysed by pyruvate kinase: pyk (VSH64_01465).

Pentose phosphate pathway, non-oxidative phase, fructose-6P => ribose-5P (module M00007, complete in this genome):
1) D-Fructose 6-phosphate + D-Glyceraldehyde 3-phosphate <=> D-Erythrose 4-phosphate + D-Xylulose 5-phosphate (R01067, EC 2.2.1.1). Catalysed by transketolase: tkt (VSH64_03400), tkt (VSH64_21030).
2) D-Erythrose 4-phosphate + D-Fructose 6-phosphate <=> Sedoheptulose 7-phosphate + D-Glyceraldehyde 3-phosphate. Sedoheptulose 7-phosphate + D-Glyceraldehyde 3-phosphate <=> D-Erythrose 4-phosphate + D-Fructose 6-phosphate (R08575, EC 2.2.1.2). Catalysed by transaldolase: tal (VSH64_03395), tal (VSH64_09780).
3) Sedoheptulose 7-phosphate + D-Glyceraldehyde 3-phosphate <=> D-Ribose 5-phosphate + D-Xylulose 5-phosphate (R01641, EC 2.2.1.1). Catalysed by transketolase: tkt.
4) D-Xylulose 5-phosphate <=> D-Ribulose 5-phosphate. D-Ribulose 5-phosphate <=> D-Xylulose 5-phosphate (R01529, EC 5.1.3.1). Catalysed by ribulose-phosphate 3-epimerase: rpe (VSH64_03180), rpe (VSH64_21040).
5) D-Ribulose 5-phosphate <=> D-Ribose 5-phosphate. D-Ribose 5-phosphate <=> D-Ribulose 5-phosphate (R01056, EC 5.3.1.6). Catalysed by ribose 5-phosphate isomerase B: VSH64_21080.

Lysine biosynthesis, succinyl-DAP pathway, aspartate => lysine (module M00016, complete in this genome):
1) L-Aspartate => 4-Phospho-L-aspartate. Reaction R00480.
2) 4-Phospho-L-aspartate => L-Aspartate 4-semialdehyde. Reaction R02291.
3) L-Aspartate 4-semialdehyde => (2S,4S)-4-Hydroxy-2,3,4,5-tetrahydrodipicolinate. Reaction R10147.
4) (2S,4S)-4-Hydroxy-2,3,4,5-tetrahydrodipicolinate => 2,3,4,5-Tetrahydrodipicolinate. 2,3,4,5-Tetrahydrodipicolinate + NAD+ + H2O <=> (2S,4S)-4-Hydroxy-2,3,4,5-tetrahydrodipicolinate + NADH + H+ (R04198, EC 1.17.1.8). Catalysed by 4-hydroxy-tetrahydrodipicolinate reductase: dapB (VSH64_20455). Alternatively: 2,3,4,5-Tetrahydrodipicolinate + NADP+ + H2O <=> (2S,4S)-4-Hydroxy-2,3,4,5-tetrahydrodipicolinate + NADPH + H+ (R04199, EC 1.17.1.8). Catalysed by 4-hydroxy-tetrahydrodipicolinate reductase: dapB.
5) 2,3,4,5-Tetrahydrodipicolinate => N-Succinyl-2-L-amino-6-oxoheptanedioate. Succinyl-CoA + 2,3,4,5-Tetrahydrodipicolinate + H2O <=> CoA + N-Succinyl-2-L-amino-6-oxoheptanedioate (R04365, EC 2.3.1.117). Catalysed by 2,3,4,5-tetrahydropyridine-2,6-dicarboxylate N-succinyltransferase: dapD (VSH64_42735).
6) N-Succinyl-2-L-amino-6-oxoheptanedioate => N-Succinyl-LL-2,6-diaminoheptanedioate. Reaction R04475.
7) N-Succinyl-LL-2,6-diaminoheptanedioate => LL-2,6-Diaminoheptanedioate. N-Succinyl-LL-2,6-diaminoheptanedioate + H2O <=> Succinate + LL-2,6-Diaminoheptanedioate (R02734, EC 3.5.1.18). Catalysed by succinyl-diaminopimelate desuccinylase: dapE (VSH64_42745).
8) LL-2,6-Diaminoheptanedioate <=> meso-2,6-Diaminoheptanedioate (R02735, EC 5.1.1.7). Catalysed by diaminopimelate epimerase: dapF (VSH64_01060).
9) meso-2,6-Diaminoheptanedioate => L-Lysine. Reaction R00451.

Ornithine biosynthesis, glutamate => ornithine (module M00028, complete in this genome):
1) L-Glutamate => N-Acetyl-L-glutamate. Acetyl-CoA + L-Glutamate <=> CoA + N-Acetyl-L-glutamate (R00259, EC 2.3.1.1). Catalysed by glutamate N-acetyltransferase / amino-acid N-acetyltransferase: argJ (VSH64_17710).
2) N-Acetyl-L-glutamate => N-Acetyl-L-glutamate 5-phosphate. ATP + N-Acetyl-L-glutamate <=> ADP + N-Acetyl-L-glutamate 5-phosphate (R02649, EC 2.7.2.8). Catalysed by acetylglutamate kinase: argB (VSH64_17705).
3) N-Acetyl-L-glutamate 5-phosphate => N-Acetyl-L-glutamate 5-semialdehyde. N-Acetyl-L-glutamate 5-semialdehyde + Orthophosphate + NADP+ <=> N-Acetyl-L-glutamate 5-phosphate + NADPH + H+ (R03443, EC 1.2.1.38). Catalysed by N-acetyl-gamma-glutamyl-phosphate reductase: argC (VSH64_17715).
4) N-Acetyl-L-glutamate 5-semialdehyde => N-Acetylornithine. Reaction R02283.
5) N-Acetylornithine => L-Ornithine. N-Acetylornithine + L-Glutamate <=> L-Ornithine + N-Acetyl-L-glutamate (R02282, EC 2.3.1.35). Catalysed by glutamate N-acetyltransferase / amino-acid N-acetyltransferase: argJ.

Formaldehyde assimilation, ribulose monophosphate pathway (module M00345, complete in this genome):
1) D-Ribulose 5-phosphate + Formaldehyde <=> D-arabino-Hex-3-ulose 6-phosphate (R05338, EC 4.1.2.43). Catalysed by 3-hexulose-6-phosphate synthase: hxlA (VSH64_21035), hxlA (VSH64_21125).
2) D-arabino-Hex-3-ulose 6-phosphate <=> D-Fructose 6-phosphate (R05339, EC 5.3.1.27). Catalysed by 6-phospho-3-hexuloisomerase: hxlB (VSH64_21025).
3) D-Fructose 6-phosphate <=> D-Fructose 1,6-bisphosphate. ATP + D-Fructose 6-phosphate <=> ADP + D-Fructose 1,6-bisphosphate (R00756, EC 2.7.1.11). Catalysed by 6-phosphofructokinase 1: VSH64_21015.
4) D-Fructose 1,6-bisphosphate <=> D-Glyceraldehyde 3-phosphate. D-Fructose 1,6-bisphosphate <=> Glycerone phosphate + D-Glyceraldehyde 3-phosphate (R01068, EC 4.1.2.13). Catalysed by fructose-bisphosphate aldolase, class II: VSH64_03485.

Citrate cycle, first carbon oxidation, oxaloacetate => 2-oxoglutarate (module M00010, complete in this genome):
1) Oxaloacetate + Acetyl-CoA => Citrate. Citrate + CoA <=> Acetyl-CoA + H2O + Oxaloacetate (R00351, EC 2.3.3.1). Catalysed by citrate synthase: VSH64_05405, VSH64_32220.
2) Citrate => Isocitrate. Citrate <=> cis-Aconitate + H2O (R01325, EC 4.2.1.3). Catalysed by aconitate hydratase A / 2-methylisocitrate dehydratase: acnA (VSH64_06430), acnA (VSH64_13500). Then: Isocitrate <=> cis-Aconitate + H2O (R01900, EC 4.2.1.3). Catalysed by aconitate hydratase A / 2-methylisocitrate dehydratase: acnA. Alternatively: Citrate <=> Isocitrate (R01324, EC 4.2.1.3). Catalysed by aconitate hydratase A / 2-methylisocitrate dehydratase: acnA.
3) Isocitrate => 2-Oxoglutarate. Reaction R01899 then R00268 or R00267 or R00709.

Tryptophan biosynthesis, chorismate => tryptophan (module M00023, partly present):
1) Chorismate => Anthranilate. Chorismate + Ammonia <=> Anthranilate + Pyruvate + H2O (R00985, EC 4.1.3.27). Catalysed by anthranilate synthase component I: VSH64_00630. Alternatively: Chorismate + L-Glutamine <=> Anthranilate + Pyruvate + L-Glutamate (R00986, EC 4.1.3.27). Catalysed by anthranilate synthase component I: VSH64_00630.
2) Anthranilate => N-(5-Phospho-D-ribosyl)anthranilate. N-(5-Phospho-D-ribosyl)anthranilate + Diphosphate <=> Anthranilate + 5-Phospho-alpha-D-ribose 1-diphosphate (R01073, EC 2.4.2.18). Catalysed by anthranilate phosphoribosyltransferase: trpD (VSH64_00195).
3) N-(5-Phospho-D-ribosyl)anthranilate <=> 1-(2-Carboxyphenylamino)-1-deoxy-D-ribulose 5-phosphate (R03509, EC 5.3.1.24). Catalysed by phosphoribosyl isomerase A: priA.
4) 1-(2-Carboxyphenylamino)-1-deoxy-D-ribulose 5-phosphate => Indoleglycerol phosphate. 1-(2-Carboxyphenylamino)-1-deoxy-D-ribulose 5-phosphate <=> Indoleglycerol phosphate + CO2 + H2O (R03508, EC 4.1.1.48). Catalysed by indole-3-glycerol phosphate synthase: trpC (VSH64_00640), trpC (VSH64_30795).
5) Indoleglycerol phosphate => L-Tryptophan. L-Serine + Indoleglycerol phosphate <=> L-Tryptophan + D-Glyceraldehyde 3-phosphate + H2O (R02722, EC 4.2.1.20). Catalysed by tryptophan synthase alpha chain: trpA (VSH64_00650); tryptophan synthase beta chain: trpB (VSH64_00645).

Urea cycle (module M00029, partly present):
1) Ammonia => Carbamoyl phosphate. Reaction R00149.
2) Carbamoyl phosphate + L-Ornithine => L-Citrulline. Carbamoyl phosphate + L-Ornithine <=> Orthophosphate + L-Citrulline (R01398, EC 2.1.3.3). Catalysed by ornithine carbamoyltransferase: argF (VSH64_17695).
3) L-Citrulline + L-Aspartate => N-(L-Arginino)succinate. Reaction R01954.
4) N-(L-Arginino)succinate => L-Arginine + Fumarate. N-(L-Arginino)succinate <=> Fumarate + L-Arginine (R01086, EC 4.3.2.1). Catalysed by argininosuccinate lyase: argH (VSH64_17680).
5) L-Arginine => L-Ornithine + Urea. L-Arginine + H2O <=> L-Ornithine + Urea (R00551, EC 3.5.3.1). Catalysed by arginase: VSH64_46885.

Serine biosynthesis, glycerate-3P => serine (module M00020, partly present):
1) 3-Phospho-D-glycerate <=> 3-Phosphonooxypyruvate. Reaction R01513.
2) 3-Phosphonooxypyruvate <=> O-Phospho-L-serine. O-Phospho-L-serine + 2-Oxoglutarate <=> 3-Phosphonooxypyruvate + L-Glutamate (R04173, EC 2.6.1.52). Catalysed by phosphoserine aminotransferase: serC (VSH64_32260).
3) O-Phospho-L-serine => L-Serine. O-Phospho-L-serine + H2O <=> L-Serine + Orthophosphate (R00582, EC 3.1.3.3). Catalysed by phosphoserine phosphatase: serB (VSH64_28025).

Further reactions:
  O-Succinyl-L-homoserine => L-Cystathionine. O-Succinyl-L-homoserine + L-Cysteine <=> L-Cystathionine + Succinate (R03260, EC 2.5.1.48). Catalysed by cystathionine gamma-synthase: VSH64_37430.
  L-Homoserine => O-Phospho-L-homoserine. ATP + L-Homoserine <=> ADP + O-Phospho-L-homoserine (R01771, EC 2.7.1.39). Catalysed by homoserine kinase: thrB (VSH64_28315).
  L-Homocysteine => L-Methionine. 5-Methyltetrahydrofolate + L-Homocysteine <=> Tetrahydrofolate + L-Methionine (R00946, EC 2.1.1.13). Catalysed by 5-methyltetrahydrofolate--homocysteine methyltransferase: metH (VSH64_04575).
  L-Homocysteine => L-Methionine. 5-Methyltetrahydropteroyltri-L-glutamate + L-Homocysteine <=> Tetrahydropteroyltri-L-glutamate + L-Methionine (R04405, EC 2.1.1.14). Catalysed by 5-methyltetrahydropteroyltriglutamate--homocysteine methyltransferase: metE (VSH64_03680).
  2-Dehydro-3-deoxy-D-arabino-heptonate 7-phosphate => 3-Dehydroquinate. 2-Dehydro-3-deoxy-D-arabino-heptonate 7-phosphate <=> 3-Dehydroquinate + Orthophosphate (R03083, EC 4.2.3.4). Catalysed by 3-dehydroquinate synthase: aroB (VSH64_03010).
  3-Dehydroquinate => 3-Dehydroshikimate. 3-Dehydroquinate <=> 3-Dehydroshikimate + H2O (R03084, EC 4.2.1.10). Catalysed by 3-dehydroquinate dehydratase II: aroQ (VSH64_03015), VSH64_08570.
  Shikimate 3-phosphate => 5-O-(1-Carboxyvinyl)-3-phosphoshikimate. Phosphoenolpyruvate + Shikimate 3-phosphate <=> Orthophosphate + 5-O-(1-Carboxyvinyl)-3-phosphoshikimate (R03460, EC 2.5.1.19). Catalysed by 3-phosphoshikimate 1-carboxyvinyltransferase: aroA (VSH64_17560).
  5-O-(1-Carboxyvinyl)-3-phosphoshikimate => Chorismate. 5-O-(1-Carboxyvinyl)-3-phosphoshikimate <=> Chorismate + Orthophosphate (R01714, EC 4.2.3.5). Catalysed by chorismate synthase: aroC (VSH64_03000).
  L-Threonine => 2-Oxobutanoate. L-Threonine <=> 2-Oxobutanoate + Ammonia (R00996, EC 4.3.1.19). Catalysed by threonine dehydratase: VSH64_06435, VSH64_06445, ilvA (VSH64_29840), ilvA (VSH64_46355).
  L-Methionine => S-Adenosyl-L-methionine. Orthophosphate + Diphosphate + S-Adenosyl-L-methionine <=> ATP + L-Methionine + H2O (R00177, EC 2.5.1.6). Catalysed by S-adenosylmethionine synthetase: metK (VSH64_03110).
  O-Phospho-L-homoserine => L-Threonine. O-Phospho-L-homoserine + H2O <=> L-Threonine + Orthophosphate (R01466, EC 4.2.3.1). Catalysed by threonine synthase: VSH64_12305, thrC (VSH64_28320).
  L-Glutamate => L-Glutamyl 5-phosphate. ATP + L-Glutamate <=> ADP + L-Glutamyl 5-phosphate (R00239, EC 2.7.2.11). Catalysed by glutamate 5-kinase: proB (VSH64_22910).
  (R)-2-Methylmalate => 2-Methylmaleate. (R)-2-Methylmalate <=> 2-Methylmaleate + H2O (R03896, EC 4.2.1.35). Catalysed by 3-isopropylmalate/(R)-2-methylmalate dehydratase small subunit: VSH64_04270.
  2-Methylmaleate => D-erythro-3-Methylmalate. 2-Methylmaleate + H2O <=> D-erythro-3-Methylmalate (R03898, EC 4.2.1.35). Catalysed by 3-isopropylmalate/(R)-2-methylmalate dehydratase small subunit: VSH64_04270.
  D-erythro-3-Methylmalate => 2-Oxobutanoate. 2-Oxobutanoate + CO2 + NADH + H+ <=> D-erythro-3-Methylmalate + NAD+ (R00994, EC 1.1.1.85). Catalysed by 3-isopropylmalate dehydrogenase: VSH64_46625.
  Prephenate => Phenylpyruvate. Prephenate <=> Phenylpyruvate + H2O + CO2 (R01373, EC 4.2.1.51). Catalysed by prephenate dehydratase: pheA (VSH64_38010).
  L-Arogenate => L-Phenylalanine. L-Arogenate <=> L-Phenylalanine + H2O + CO2 (R00691, EC 4.2.1.51). Catalysed by prephenate dehydratase: pheA.
  O-Acetyl-L-serine + Hydrogen sulfide => L-Cysteine. O-Acetyl-L-serine + Hydrogen sulfide <=> L-Cysteine + Acetate (R00897, EC 2.5.1.47). Catalysed by cysteine synthase: VSH64_40160.
  L-Serine + L-Homocysteine => L-Cystathionine. L-Serine + L-Homocysteine <=> L-Cystathionine + H2O (R01290, EC 4.2.1.22). Catalysed by cystathionine beta-synthase: VSH64_29870.
  L-Aspartate 4-semialdehyde => L-2,4-Diaminobutanoate. L-Glutamate + L-Aspartate 4-semialdehyde <=> 2-Oxoglutarate + L-2,4-Diaminobutanoate (R06977, EC 2.6.1.76). Catalysed by diaminobutyrate-2-oxoglutarate transaminase: ectB (VSH64_32875).
  3-Methyl-2-oxobutanoic acid => alpha-Isopropylmalate. alpha-Isopropylmalate + CoA <=> Acetyl-CoA + 3-Methyl-2-oxobutanoic acid + H2O (R01213, EC 2.3.3.13). Catalysed by 2-isopropylmalate synthase: VSH64_23715.
  alpha-Isopropylmalate => (2R,3S)-3-Isopropylmalate. (2R,3S)-3-Isopropylmalate <=> alpha-Isopropylmalate (R10170, EC 4.2.1.33). Catalysed by 3-isopropylmalate/(R)-2-methylmalate dehydratase small subunit: VSH64_04270.
  (2R,3S)-3-Isopropylmalate => 4-Methyl-2-oxopentanoate. (2R,3S)-3-Isopropylmalate + NAD+ <=> 4-Methyl-2-oxopentanoate + CO2 + NADH + H+ (R10052, EC 1.1.1.85). Catalysed by 3-isopropylmalate dehydrogenase: VSH64_46625.
  L-Aspartate => L-Asparagine. ATP + L-Aspartate + L-Glutamine + H2O <=> AMP + Diphosphate + L-Asparagine + L-Glutamate (R00578, EC 6.3.5.4). Catalysed by asparagine synthase (glutamine-hydrolysing): asnB (VSH64_00180), asnB (VSH64_27010), asnB (VSH64_40385), asnB (VSH64_47395).
  L-Glutamate => L-Glutamine. ATP + L-Glutamate + Ammonia <=> ADP + Orthophosphate + L-Glutamine (R00253, EC 6.3.1.2). Catalysed by glutamine synthetase: VSH64_02255.
  L-Glutamine => L-Glutamate. 2 L-Glutamate + NADP+ <=> L-Glutamine + 2-Oxoglutarate + NADPH + H+ (R00114, EC 1.4.1.13). Catalysed by glutamate synthase (NADPH) large chain: gltB (VSH64_00725), gltB (VSH64_24510).
  Glycine <=> L-Serine. 5,10-Methylenetetrahydrofolate + Glycine + H2O <=> Tetrahydrofolate + L-Serine (R00945, EC 2.1.2.1). Catalysed by glycine hydroxymethyltransferase: glyA (VSH64_11855), glyA (VSH64_33600), glyA (VSH64_47030).
  L-Serine => Pyruvate. L-Serine <=> Pyruvate + Ammonia (R00220, EC 4.3.1.19). Catalysed by threonine dehydratase: VSH64_06435, VSH64_06445, ilvA.
  O-Phospho-L-serine => L-Cysteine. O-Phospho-L-serine + Hydrogen sulfide <=> L-Cysteine + Orthophosphate (R07274, EC 2.5.1.47). Catalysed by cysteine synthase: VSH64_40160.
  L-Histidinol => L-Histidine. L-Histidinol + 2 NAD+ + H2O <=> L-Histidine + 2 NADH + 2 H+ (R01158, EC 1.1.1.23). Catalysed by histidinol dehydrogenase: hisD.
  L-Leucine <=> 4-Methyl-2-oxopentanoate. L-Leucine + 2-Oxoglutarate <=> 4-Methyl-2-oxopentanoate + L-Glutamate (R01090, EC 2.6.1.42). Catalysed by branched-chain amino acid aminotransferase: VSH64_00120.

Modules complete in this genome:
  Valine/isoleucine biosynthesis, pyruvate => valine / 2-oxobutanoate => isoleucine (M00019)
  Histidine biosynthesis, PRPP => histidine (M00026)
  Ornithine biosynthesis, glutamate => ornithine (M00028)
  Ectoine biosynthesis, aspartate => ectoine (M00033)
  Formaldehyde assimilation, ribulose monophosphate pathway (M00345)
  Citrate cycle, first carbon oxidation, oxaloacetate => 2-oxoglutarate (M00010)
  Glycolysis, core module involving three-carbon compounds (M00002)
  Pentose phosphate pathway, non-oxidative phase, fructose-6P => ribose-5P (M00007)
  Proline biosynthesis, glutamate => proline (M00015)
  Lysine biosynthesis, succinyl-DAP pathway, aspartate => lysine (M00016)
  Isoleucine biosynthesis, threonine => 2-oxobutanoate => isoleucine (M00570)
  Leucine biosynthesis, 2-oxoisovalerate => 2-oxoisocaproate (M00432)
